184870.0 (lanl/friendlyNets): Purine metabolism
Organism: Varibaculum cambriense
51 reactions and 34 genes.
The model file names no subsystems; reactions are grouped by the subsystem or pathway that their identifiers have in BiGG, VMH, KEGG or MetaCyc, so a group may be only a fragment of its pathway.

- XTP + H2O → XMP + PPi + 2 H+ in the cytosol. XTP pyrophosphohydrolase (EC 3.6.1.-, 3.6.1.19, 3.6.1.66), encoded by WP_101930617.1.
- L-Glutamine + H2O + ATP + XMP → PPi + AMP + L-Glutamate + 3 H+ + GMP in the cytosol. Xanthosine-5'-phosphate:L-glutamine amido-ligase (AMP-forming) (EC 6.3.5.2), encoded by WP_257876427.1 or WP_257876427.1.
- GMP + H2O → Guanosine + Phosphate in the cytosol. Guanosine 5'-monophosphate phosphohydrolase (EC 3.1.3.5), encoded by WP_101930431.1.
- ATP + H+ + GMP ⇌ ADP + GDP in the cytosol. ATP:GMP phosphotransferase (EC 2.7.4.8), encoded by WP_101929929.1.
- H2O + XMP → Xanthosine + Phosphate in the cytosol. Xanthosine 5'-phosphate phosphohydrolase (EC 3.1.3.5), encoded by WP_101930431.1.
- H2O + NAD + IMP ⇌ NADH + H+ + XMP in the cytosol. IMP:NAD+ oxidoreductase (EC 1.1.1.205), encoded by WP_101929616.1 or WP_101930107.1.
- Guanosine 3',5'-bis(diphosphate) + H2O → GDP + PPi in the cytosol. guanosine-3',5'-bis(diphosphate) 3'-diphosphohydrolase (EC 3.1.7.2), encoded by WP_101930003.1.
- ATP + AMP + H+ ⇌ 2 ADP in the cytosol. ATP:AMP phosphotransferase (EC 2.7.4.3), encoded by WP_101930756.1.
- dGMP + H2O → Deoxyguanosine + Phosphate in the cytosol. 2'-Deoxyguanosine 5'-monophosphate phosphohydrolase (EC 3.1.3.5), encoded by WP_101930431.1.
- GTP + trdrd → H2O + dGTP + trdox in the cytosol. 2'-Deoxyguanosine 5'-triphosphate:oxydized-thioredoxin 2'-oxidoreductase (EC 1.17.4.2), encoded by WP_101929547.1.
- dGTP + Pyruvate ⇌ dGDP + Phosphoenolpyruvate + H+ in the cytosol. dGTP:pyruvate 2-O-phosphotransferase (EC 2.7.1.40), encoded by WP_022863919.1.
- Pyruvate + dATP ⇌ Phosphoenolpyruvate + H+ + dADP in the cytosol. dATP:pyruvate 2-O-phosphotransferase (EC 2.7.1.40), encoded by WP_022863919.1.
- dAMP + ATP + H+ ⇌ ADP + dADP in the cytosol. ATP:dAMP phosphotransferase (EC 2.7.4.11, 2.7.4.3), encoded by WP_101930756.1.
- ATP + dADP ⇌ ADP + dATP in the cytosol. ATP:dADP phosphotransferase (EC 2.7.4.6), encoded by WP_101929850.1.
- ATP + H+ + dGMP ⇌ ADP + dGDP in the cytosol. ATP:(d)GMP phosphotransferase (EC 2.7.4.12, 2.7.4.8), encoded by WP_101929929.1.
- ATP + dGDP ⇌ ADP + dGTP in the cytosol. ATP:dGDP phosphotransferase (EC 2.7.4.6), encoded by WP_101929850.1.
- Adenosine + H2O ⇌ D-Ribose + Adenine in the cytosol. Adenosine ribohydrolase (EC 3.2.2.1, 3.2.2.7, 3.2.2.8), encoded by WP_101930129.1.
- H2O + Inosine ⇌ D-Ribose + HYXN in the cytosol. Inosine ribohydrolase (EC 3.2.2.1, 3.2.2.2, 3.2.2.8), encoded by WP_101930129.1.
- PRPP + HYXN → IMP + PPi + H+ in the cytosol. IMP:diphosphate phospho-D-ribosyltransferase (EC 2.4.2.8), encoded by WP_101929426.1.
- GTP + L-Aspartate + IMP → Phosphate + GDP + 2 H+ + Adenylosuccinate in the cytosol. IMP:L-aspartate ligase (GDP-forming) (EC 6.3.4.4), encoded by WP_101929592.1.
- Adenylosuccinate ⇌ AMP + Fumarate in the cytosol. N6-(1,2-dicarboxyethyl)AMP AMP-lyase (fumarate-forming) (EC 4.3.2.2), encoded by WP_101929538.1 or WP_101929538.1.
- SAICAR ⇌ H+ + Fumarate + AICAR in the cytosol. 1-(5'-Phosphoribosyl)-5-amino-4-(N-succinocarboxamide)-imidazole AMP-lyase (EC 4.3.2.2), encoded by WP_101929538.1.
- AICAR + PPi + H+ ⇌ 5-Amino-4-imidazolecarboxyamide + PRPP in the cytosol. 1-(5'-Phosphoribosyl)-5-amino-4-imidazolecarboxamide:pyrophosphate phosphoribosyltransferase (EC 2.4.2.7), encoded by WP_101930004.1.
- PRPP + Adenine → PPi + AMP + H+ in the cytosol. AMP:diphosphate phospho-D-ribosyltransferase (EC 2.4.2.7, 2.4.2.8), encoded by WP_101930004.1.
- H2O + L-Glutamine + PRPP → 5-Phosphoribosylamine + PPi + L-Glutamate + H+ in the cytosol. 5-phosphoribosylamine:diphosphate phospho-alpha-D-ribosyltransferase (glutamate-amidating) (EC 2.4.2.14), encoded by WP_101929889.1.
- ATP + Glycine + 5-Phosphoribosylamine → GAR + ADP + Phosphate + H+ in the cytosol. 5-Phospho-D-ribosylamine:glycine ligase (ADP-forming) (EC 6.3.4.13), encoded by WP_101929888.1.
- Guanine + PRPP → PPi + H+ + GMP in the cytosol. GMP:diphosphate 5-phospho-alpha-D-ribosyltransferase (EC 2.4.2.22, 2.4.2.7, 2.4.2.8), encoded by WP_101929426.1 or WP_101930108.1.
- PRPP + XAN → PPi + H+ + XMP in the cytosol. XMP:pyrophosphate phosphoribosyltransferase (EC 2.4.2.22, 2.4.2.8), encoded by WP_101930108.1.
- 10-Formyltetrahydrofolate + AICAR ⇌ Tetrahydrofolate + FAICAR in the cytosol. 10-Formyltetrahydrofolate:5'-phosphoribosyl-5-amino-4-imidazolecarboxamide formyltransferase (EC 2.1.2.3), encoded by WP_101930150.1.
- H2O + IMP ⇌ FAICAR in the cytosol. IMP 1,2-hydrolase (decyclizing) (EC 2.1.2.3, 3.5.4.10), encoded by WP_101930150.1.
- H2O + IMP → Inosine + Phosphate in the cytosol. Inosine 5'-monophosphate phosphohydrolase (EC 3.1.3.5, 3.1.3.99), encoded by WP_101930431.1.
- ATP + GDP ⇌ ADP + GTP in the cytosol. ATP:GDP phosphotransferase (EC 2.7.4.6), encoded by WP_101929850.1.
- AppppA + H2O ⇌ ATP + AMP + H+ in the cytosol. P1,P4-bis(5'-adenosyl)-tetraphosphate adenylohydrolase (EC 3.6.1.17, 3.6.1.61), encoded by WP_101929505.1.
- 5-phosphoribosyl-5-carboxyaminoimidazole ⇌ 5'-Phosphoribosyl-4-carboxy-5-aminoimidazole in the cytosol. 5-carboxyamino-1-(5-phospho-D-ribosyl)imidazole carboxymutase (EC 5.4.99.18), encoded by WP_101929885.1.
- 5'-Phosphoribosyl-4-carboxy-5-aminoimidazole + ATP + L-Aspartate → SAICAR + ADP + Phosphate + H+ in the cytosol. 1-(5-Phosphoribosyl)-5-amino-4-carboxyimidazole:L-aspartate ligase (ADP-forming) (EC 6.3.2.6), encoded by WP_101930335.1 or WP_101929886.1.
- IDP + ATP ⇌ ADP + ITP in the cytosol. ATP:IDP phosphotransferase (EC 2.7.4.6), encoded by WP_101929850.1.
- ITP + H2O → PPi + 2 H+ + IMP in the cytosol. Inosine 5'-triphosphate pyrophosphohydrolase (EC 3.6.1.-, 3.6.1.19, 3.6.1.8), encoded by WP_101930617.1.
- ADPribose + H2O → AMP + 2 H+ + ribose-5-phosphate in the cytosol. ADPribose ribophosphohydrolase (EC 3.6.1.-, 3.6.1.13, 3.6.1.21), encoded by WP_257876381.1.
- ADP + trdrd → H2O + dADP + trdox in the cytosol. 2'-Deoxyadenosine 5'-diphosphate:oxidized-thioredoxin 2'-oxidoreductase (EC 1.17.4.1), encoded by WP_180773406.1 and WP_257876401.1 and WP_101930102.1.
- Pyruvate + GTP → GDP + Phosphoenolpyruvate + H+ in the cytosol. GTP:pyruvate 2-O-phosphotransferase (EC 2.7.1.40), encoded by WP_022863919.1.
- ATP + GTP → Guanosine 5'-triphosphate,3'-diphosphate + AMP + 2 H+ in the cytosol. ATP:GTP 3'-diphosphotransferase (EC 2.7.6.5), encoded by WP_101930003.1.
- ATP → cAMP + PPi + H+ in the cytosol. ATP diphosphate-lyase (cyclizing; 3',5'-cyclic-AMP-forming) (EC 4.6.1.1), encoded by WP_101930249.1.
- H2O + GTP → Phosphate + GDP + H+ in the cytosol. GTP phosphohydrolase (vesicle-releasing) (EC 3.6.1.15, 3.6.1.5, 3.6.5.1), encoded by WP_101930548.1.
- N-Formyl-GAR + H2O + ATP + L-Glutamine → ADP + Phosphate + L-Glutamate + H+ + 5'-Phosphoribosylformylglycinamidine in the cytosol. 5'-Phosphoribosylformylglycinamide:L-glutamine amido-ligase (ADP-forming) (EC 6.3.5.3), encoded by WP_101929884.1 and WP_101929884.1.
- 5'-Phosphoribosylformylglycinamidine + ATP → AIR + ADP + Phosphate + H+ in the cytosol. 2-(Formamido)-N1-(5-phosphoribosyl)acetamidine cyclo-ligase (ADP-forming) (EC 6.3.3.1), encoded by WP_219565872.1.
- H2O + dAMP → Deoxyadenosine + Phosphate in the cytosol. 2'-Deoxyadenosine 5'-monophosphate phosphohydrolase (EC 3.1.3.5), encoded by WP_101930431.1.
- GDP + trdrd → H2O + dGDP + trdox in the cytosol. 2'-Deoxyguanosine 5'-diphosphate:oxidized-thioredoxin 2'-oxidoreductase (EC 1.17.4.1), encoded by (WP_180773406.1 and WP_257876401.1 and WP_101930102.1) or WP_101929509.1.
- dITP + H2O → dIMP + PPi + 2 H+ in the cytosol. 2'-Deoxyinosine-5'-triphosphate pyrophosphohydrolase (EC 3.6.1.-, 3.6.1.19), encoded by WP_101930617.1.
- ATP + trdrd → H2O + dATP + trdox in the cytosol. 2'-Deoxyadenosine 5'-triphosphate:oxydized-thioredoxin 2'-oxidoreductase (EC 1.17.4.2), encoded by WP_101929547.1.
- 5-Hydroxy-2-oxo-4-ureido-2,5-dihydro-1H-imidazole-5-carboxylate + H+ → (S)-(+)-allantoin + CO2 in the cytosol. 5-hydroxy-2-oxo-4-ureido-2,5-dihydro-1H-imidazole-5-carboxylate carboxy-lyase [(S)-allantoin-forming] (EC 4.1.1.97), encoded by WP_101929950.1.
- 5-Hydroxy-2-oxo-4-ureido-2,5-dihydro-1H-imidazole-5-carboxylate → (R)-Allantoin + CO2 in the cytosol. rxn04457, no gene assigned.

Genes: WP_101929426.1, WP_101929538.1, WP_101930004.1, WP_101930617.1, WP_101930003.1, WP_101930756.1, WP_101930431.1, WP_022863919.1, WP_257876427.1, WP_101929547.1, WP_101930129.1, WP_101929889.1, WP_101929850.1, WP_101929592.1, WP_101929929.1, WP_101929505.1, WP_101930108.1, WP_101930335.1, WP_101929886.1, WP_101930150.1, WP_101929885.1, WP_257876381.1, WP_101929888.1, WP_180773406.1, WP_257876401.1, WP_101930102.1, WP_101930249.1, WP_219565872.1, WP_101929616.1, WP_101930107.1, WP_101930548.1, WP_101929884.1, WP_101929509.1, WP_101929950.1